Pathway: Fatty acid metabolism - Porphyromonas endodontalis
KEGG pathway pend01212
Organism: Porphyromonas endodontalis (Prokaryotes > Bacteria > Bacteroidota > Porphyromonas)
Derived from the reference map by orthology, which does not show that the pathway is active here.
Class: Pathway map

Fatty acid biosynthesis, elongation (module M00083, complete in this genome):
1. Acetyl-[acyl-carrier protein] + Malonyl-[acyl-carrier protein] => Acetoacetyl-[acp]. Acetyl-[acyl-carrier protein] + Malonyl-[acyl-carrier protein] <=> Acetoacetyl-[acp] + CO2 + Acyl-carrier protein (R04355, EC 2.3.1.179). Catalysed by 3-oxoacyl-[acyl-carrier-protein] synthase II: fabF (LA319_03975).
2. Acetoacetyl-[acp] => (3R)-3-Hydroxybutanoyl-[acyl-carrier protein]. (3R)-3-Hydroxybutanoyl-[acyl-carrier protein] + NADP+ <=> Acetoacetyl-[acp] + NADPH + H+ (R04533, EC 1.1.1.100). Catalysed by 3-oxoacyl-[acyl-carrier protein] reductase: fabG (LA319_02670).
3. (3R)-3-Hydroxybutanoyl-[acyl-carrier protein] => But-2-enoyl-[acyl-carrier protein]. (3R)-3-Hydroxybutanoyl-[acyl-carrier protein] <=> But-2-enoyl-[acyl-carrier protein] + H2O (R04428, EC 4.2.1.59). Catalysed by UDP-3-O-[3-hydroxymyristoyl] N-acetylglucosamine deacetylase / 3-hydroxyacyl-[acyl-carrier-protein] dehydratase: LA319_05210.
4. But-2-enoyl-[acyl-carrier protein] => Butyryl-[acp]. Butyryl-[acp] + NAD+ <=> But-2-enoyl-[acyl-carrier protein] + NADH + H+ (R04429, EC 1.3.1.9). Catalysed by enoyl-[acyl-carrier protein] reductase II: LA319_05715.
5. Butyryl-[acp] + Malonyl-[acyl-carrier protein] => 3-Oxohexanoyl-[acp]. Butyryl-[acp] + Malonyl-[acyl-carrier protein] <=> 3-Oxohexanoyl-[acp] + CO2 + Acyl-carrier protein (R04952, EC 2.3.1.179). Catalysed by 3-oxoacyl-[acyl-carrier-protein] synthase II: fabF.
6. 3-Oxohexanoyl-[acp] => (3R)-3-Hydroxyhexanoyl-[acyl-carrier protein]. (3R)-3-Hydroxyhexanoyl-[acyl-carrier protein] + NADP+ <=> 3-Oxohexanoyl-[acp] + NADPH + H+ (R04953, EC 1.1.1.100). Catalysed by 3-oxoacyl-[acyl-carrier protein] reductase: fabG.
7. (3R)-3-Hydroxyhexanoyl-[acyl-carrier protein] => trans-Hex-2-enoyl-[acp]. (3R)-3-Hydroxyhexanoyl-[acyl-carrier protein] <=> trans-Hex-2-enoyl-[acp] + H2O (R04954, EC 4.2.1.59). Catalysed by UDP-3-O-[3-hydroxymyristoyl] N-acetylglucosamine deacetylase / 3-hydroxyacyl-[acyl-carrier-protein] dehydratase: LA319_05210.
8. trans-Hex-2-enoyl-[acp] => Hexanoyl-[acp]. Hexanoyl-[acp] + NAD+ <=> trans-Hex-2-enoyl-[acp] + NADH + H+ (R04955, EC 1.3.1.9). Catalysed by enoyl-[acyl-carrier protein] reductase II: LA319_05715.
9. Hexanoyl-[acp] + Malonyl-[acyl-carrier protein] => 3-Oxooctanoyl-[acp]. Hexanoyl-[acp] + Malonyl-[acyl-carrier protein] <=> 3-Oxooctanoyl-[acp] + CO2 + Acyl-carrier protein (R04957, EC 2.3.1.179). Catalysed by 3-oxoacyl-[acyl-carrier-protein] synthase II: fabF.
10. 3-Oxooctanoyl-[acp] => (3R)-3-Hydroxyoctanoyl-[acyl-carrier protein]. (3R)-3-Hydroxyoctanoyl-[acyl-carrier protein] + NADP+ <=> 3-Oxooctanoyl-[acp] + NADPH + H+ (R04536, EC 1.1.1.100). Catalysed by 3-oxoacyl-[acyl-carrier protein] reductase: fabG.
11. (3R)-3-Hydroxyoctanoyl-[acyl-carrier protein] => trans-Oct-2-enoyl-[acp]. (3R)-3-Hydroxyoctanoyl-[acyl-carrier protein] <=> trans-Oct-2-enoyl-[acp] + H2O (R04537, EC 4.2.1.59). Catalysed by UDP-3-O-[3-hydroxymyristoyl] N-acetylglucosamine deacetylase / 3-hydroxyacyl-[acyl-carrier-protein] dehydratase: LA319_05210.
12. trans-Oct-2-enoyl-[acp] => Octanoyl-[acp]. Octanoyl-[acp] + NAD+ <=> trans-Oct-2-enoyl-[acp] + NADH + H+ (R04958, EC 1.3.1.9). Catalysed by enoyl-[acyl-carrier protein] reductase II: LA319_05715.
13. Octanoyl-[acp] + Malonyl-[acyl-carrier protein] => 3-Oxodecanoyl-[acp]. Octanoyl-[acp] + Malonyl-[acyl-carrier protein] <=> 3-Oxodecanoyl-[acp] + CO2 + Acyl-carrier protein (R04960, EC 2.3.1.179). Catalysed by 3-oxoacyl-[acyl-carrier-protein] synthase II: fabF.
14. 3-Oxodecanoyl-[acp] => (3R)-3-Hydroxydecanoyl-[acyl-carrier protein]. (3R)-3-Hydroxydecanoyl-[acyl-carrier protein] + NADP+ <=> 3-Oxodecanoyl-[acp] + NADPH (R04534, EC 1.1.1.100). Catalysed by 3-oxoacyl-[acyl-carrier protein] reductase: fabG.
15. (3R)-3-Hydroxydecanoyl-[acyl-carrier protein] => trans-Dec-2-enoyl-[acp]. (3R)-3-Hydroxydecanoyl-[acyl-carrier protein] <=> trans-Dec-2-enoyl-[acp] + H2O (R04535, EC 4.2.1.59). Catalysed by UDP-3-O-[3-hydroxymyristoyl] N-acetylglucosamine deacetylase / 3-hydroxyacyl-[acyl-carrier-protein] dehydratase: LA319_05210.
16. trans-Dec-2-enoyl-[acp] => Decanoyl-[acp]. Decanoyl-[acp] + NAD+ <=> trans-Dec-2-enoyl-[acp] + NADH + H+ (R04961, EC 1.3.1.9). Catalysed by enoyl-[acyl-carrier protein] reductase II: LA319_05715.
17. Decanoyl-[acp] + Malonyl-[acyl-carrier protein] => 3-Oxododecanoyl-[acp]. Decanoyl-[acp] + Malonyl-[acyl-carrier protein] <=> 3-Oxododecanoyl-[acp] + CO2 + Acyl-carrier protein (R04963, EC 2.3.1.179). Catalysed by 3-oxoacyl-[acyl-carrier-protein] synthase II: fabF.
18. 3-Oxododecanoyl-[acp] => (3R)-3-Hydroxydodecanoyl-[acyl-carrier protein]. (3R)-3-Hydroxydodecanoyl-[acyl-carrier protein] + NADP+ <=> 3-Oxododecanoyl-[acp] + NADPH + H+ (R04964, EC 1.1.1.100). Catalysed by 3-oxoacyl-[acyl-carrier protein] reductase: fabG.
19. (3R)-3-Hydroxydodecanoyl-[acyl-carrier protein] => trans-Dodec-2-enoyl-[acp]. (3R)-3-Hydroxydodecanoyl-[acyl-carrier protein] <=> trans-Dodec-2-enoyl-[acp] + H2O (R04965, EC 4.2.1.59). Catalysed by UDP-3-O-[3-hydroxymyristoyl] N-acetylglucosamine deacetylase / 3-hydroxyacyl-[acyl-carrier-protein] dehydratase: LA319_05210.
20. trans-Dodec-2-enoyl-[acp] => Dodecanoyl-[acyl-carrier protein]. Dodecanoyl-[acyl-carrier protein] + NAD+ <=> trans-Dodec-2-enoyl-[acp] + NADH + H+ (R04724, EC 1.3.1.9). Catalysed by enoyl-[acyl-carrier protein] reductase II: LA319_05715.
21. Dodecanoyl-[acyl-carrier protein] + Malonyl-[acyl-carrier protein] => 3-Oxotetradecanoyl-[acp]. Dodecanoyl-[acyl-carrier protein] + Malonyl-[acyl-carrier protein] <=> 3-Oxotetradecanoyl-[acp] + CO2 + Acyl-carrier protein (R04726, EC 2.3.1.179). Catalysed by 3-oxoacyl-[acyl-carrier-protein] synthase II: fabF.
22. 3-Oxotetradecanoyl-[acp] => (3R)-3-Hydroxytetradecanoyl-[acyl-carrier protein]. (3R)-3-Hydroxytetradecanoyl-[acyl-carrier protein] + NADP+ <=> 3-Oxotetradecanoyl-[acp] + NADPH + H+ (R04566, EC 1.1.1.100). Catalysed by 3-oxoacyl-[acyl-carrier protein] reductase: fabG.
23. (3R)-3-Hydroxytetradecanoyl-[acyl-carrier protein] => trans-Tetradec-2-enoyl-[acp]. (3R)-3-Hydroxytetradecanoyl-[acyl-carrier protein] <=> trans-Tetradec-2-enoyl-[acp] + H2O (R04568, EC 4.2.1.59). Catalysed by UDP-3-O-[3-hydroxymyristoyl] N-acetylglucosamine deacetylase / 3-hydroxyacyl-[acyl-carrier-protein] dehydratase: LA319_05210.
24. trans-Tetradec-2-enoyl-[acp] => Tetradecanoyl-[acp]. Tetradecanoyl-[acp] + NAD+ <=> trans-Tetradec-2-enoyl-[acp] + NADH + H+ (R04966, EC 1.3.1.9). Catalysed by enoyl-[acyl-carrier protein] reductase II: LA319_05715.
25. Tetradecanoyl-[acp] + Malonyl-[acyl-carrier protein] => 3-Oxohexadecanoyl-[acp]. Tetradecanoyl-[acp] + Malonyl-[acyl-carrier protein] <=> 3-Oxohexadecanoyl-[acp] + CO2 + Acyl-carrier protein (R04968, EC 2.3.1.179). Catalysed by 3-oxoacyl-[acyl-carrier-protein] synthase II: fabF.
26. 3-Oxohexadecanoyl-[acp] => (3R)-3-Hydroxypalmitoyl-[acyl-carrier protein]. (3R)-3-Hydroxypalmitoyl-[acyl-carrier protein] + NADP+ <=> 3-Oxohexadecanoyl-[acp] + NADPH + H+ (R04543, EC 1.1.1.100). Catalysed by 3-oxoacyl-[acyl-carrier protein] reductase: fabG.
27. (3R)-3-Hydroxypalmitoyl-[acyl-carrier protein] => trans-Hexadec-2-enoyl-[acp]. (3R)-3-Hydroxypalmitoyl-[acyl-carrier protein] <=> trans-Hexadec-2-enoyl-[acp] + H2O (R04544, EC 4.2.1.59). Catalysed by UDP-3-O-[3-hydroxymyristoyl] N-acetylglucosamine deacetylase / 3-hydroxyacyl-[acyl-carrier-protein] dehydratase: LA319_05210.
28. trans-Hexadec-2-enoyl-[acp] => Hexadecanoyl-[acp]. Hexadecanoyl-[acp] + NAD+ <=> trans-Hexadec-2-enoyl-[acp] + NADH + H+ (R04969, EC 1.3.1.9). Catalysed by enoyl-[acyl-carrier protein] reductase II: LA319_05715.

Fatty acid biosynthesis, initiation (module M00082, partly present):
1. Acetyl-CoA => Malonyl-CoA. Reaction R00742. No gene is listed for this step.
2. Malonyl-CoA => Malonyl-[acyl-carrier protein]. Malonyl-CoA + Acyl-carrier protein <=> CoA + Malonyl-[acyl-carrier protein] (R01626, EC 2.3.1.39). Catalysed by [acyl-carrier-protein] S-malonyltransferase: fabD (LA319_04630).
3. From the substrate of step 1: Acetyl-CoA => Acetyl-[acyl-carrier protein]. Reaction R01624. No gene is listed for this step.
4. Acetyl-[acyl-carrier protein] + Malonyl-[acyl-carrier protein] => Acetoacetyl-[acp]. Reaction R04355 (fabF), as in step 1 of module M00083.
* Alternative to steps 3-4: Acetyl-CoA + Malonyl-[acyl-carrier protein] => Acetoacetyl-[acp]. Acetyl-CoA + Malonyl-[acyl-carrier protein] <=> Acetoacetyl-[acp] + CoA + CO2 (R10707, EC 2.3.1.180). Catalysed by 3-oxoacyl-[acyl-carrier-protein] synthase III: LA319_07830.

Further reactions:
* Hexanoyl-CoA => trans-Hex-2-enoyl-CoA. Hexanoyl-CoA + FAD <=> trans-Hex-2-enoyl-CoA + FADH2 (R04751, EC 1.3.8.1). Catalysed by butyryl-CoA dehydrogenase: LA319_06780.
* Butanoyl-CoA <=> Crotonoyl-CoA. Butanoyl-CoA + FAD <=> FADH2 + Crotonoyl-CoA (R01175, EC 1.3.8.1). Catalysed by butyryl-CoA dehydrogenase: LA319_06780.
* Hexadecanoic acid => Palmitoyl-CoA. ATP + Hexadecanoic acid + CoA <=> AMP + Palmitoyl-CoA + Diphosphate (R01280, EC 6.2.1.3). Catalysed by long-chain-fatty-acid---CoA ligase: LA319_04960, LA319_06230.
* Hexadecanoyl-[acp] => 3-Oxostearoyl-[acp]. Hexadecanoyl-[acp] + Malonyl-[acyl-carrier protein] <=> 3-Oxostearoyl-[acp] + Acyl-carrier protein + CO2 (R07762, EC 2.3.1.179). Catalysed by 3-oxoacyl-[acyl-carrier-protein] synthase II: fabF.
* 3-Oxostearoyl-[acp] => (3R)-3-Hydroxyoctadecanoyl-[acyl-carrier protein]. 3-Oxostearoyl-[acp] + NADPH + H+ <=> (3R)-3-Hydroxyoctadecanoyl-[acyl-carrier protein] + NADP+ (R07763, EC 1.1.1.100). Catalysed by 3-oxoacyl-[acyl-carrier protein] reductase: fabG.
* (2E)-Octadecenoyl-[acp] => Octadecanoyl-[acyl-carrier protein]. (2E)-Octadecenoyl-[acp] + NADH + H+ <=> Octadecanoyl-[acyl-carrier protein] + NAD+ (R07765, EC 1.3.1.9). Catalysed by enoyl-[acyl-carrier protein] reductase II: LA319_05715.

Modules complete in this genome:
* beta-Oxidation, acyl-CoA synthesis (M00086)
* Fatty acid biosynthesis, elongation (M00083)
